One subsystem of Lactobacillus frumenti DSM 13145 (Tjmoutinho/Lactobacillus), a genome-scale metabolic model of Limosilactobacillus frumenti DSM 13145: 34 reactions and 32 genes.
The model file names no subsystems; reactions are grouped by the subsystem or pathway that their identifiers have in BiGG, VMH, KEGG or MetaCyc, so a group may be only a fragment of its pathway.

reaction | equation | compartment | EC | gene rule | PMID
ATP:CMP phosphotransferase | ATP + CMP + H+ <-> ADP + CDP | cytosol | 2.7.4.14, 2.7.4.25 | 1423746_._3_._peg_._812 | -
2'-Deoxycytidine diphosphate:oxidized-thioredoxin 2'-oxidoreductase | CDP + trdrd -> H2O + dCDP + trdox | cytosol | 1.17.4.1 | 1423746_._3_._peg_._453 and 1423746_._3_._peg_._70 and 1423746_._3_._peg_._71 | -
ATP:dCDP phosphotransferase | ATP + dCDP <-> ADP + dCTP | cytosol | 2.7.4.6 | 1423746_._3_._peg_._1518 | -
ATP:dCMP phosphotransferase | ATP + H+ + dCMP <-> ADP + dCDP | cytosol | 2.7.4.14, 2.7.4.25 | 1423746_._3_._peg_._812 | -
NADPH:oxidized-thioredoxin oxidoreductase | NADPH + H+ + trdox <-> NADP + trdrd | cytosol | 1.6.4.5, 1.8.1.9 | 1423746_._3_._peg_._113 or 1423746_._3_._peg_._416 | -
2'-Deoxyuridine 5'-triphosphate:oxydized-thioredoxin 2'-oxidoreductase | CTP + trdrd -> H2O + dCTP + trdox | cytosol | 1.17.4.2 | 1423746_._3_._peg_._1269 | -
2'-Deoxyuridine 5'-triphosphate:oxydized-thioredoxin 2'-oxidoreductase | UTP + trdrd -> H2O + dUTP + trdox | cytosol | 1.17.4.2 | 1423746_._3_._peg_._1269 | -
ATP:dUDP phosphotransferase | ATP + dUDP <-> ADP + dUTP | cytosol | 2.7.4.6 | 1423746_._3_._peg_._1518 | -
dUTP nucleotidohydrolase | H2O + dUTP -> PPi + 2 H+ + dUMP | cytosol | 3.6.1.19, 3.6.1.23 | 1423746_._3_._peg_._35 | -
ATP:deoxyuridine 5'-phosphotransferase | ATP + Deoxyuridine <-> ADP + H+ + dUMP | cytosol | 2.7.1.21 | 1423746_._3_._peg_._1682 | -
ATP:dUMP phosphotransferase | ATP + H+ + dUMP <-> ADP + dUDP | cytosol | 2.7.4.4, 2.7.4.9 | 1423746_._3_._peg_._1061 | -
5,10-Methylenetetrahydrofolate:dUMP C-methyltransferase | 5-10-Methylenetetrahydrofolate + dUMP -> dTMP + Dihydrofolate | cytosol | 2.1.1.45 | 1423746_._3_._peg_._820 | -
ATP:thymidine 5'-phosphotransferase | ATP + Thymidine <-> ADP + H+ + dTMP | cytosol | 2.7.1.21 | 1423746_._3_._peg_._1682 | -
ATP:dTMP phosphotransferase | ATP + H+ + dTMP <-> ADP + dTDP | cytosol | 2.7.4.12, 2.7.4.13, 2.7.4.9 | 1423746_._3_._peg_._78 | -
ATP:dTDP phosphotransferase | ATP + dTDP <-> ADP + TTP | cytosol | 2.7.4.6 | 1423746_._3_._peg_._1518 | -
2'-Deoxyuridine 5'-diphosphate:oxidized-thioredoxin 2'-oxidoreductase | UDP + trdrd -> H2O + dUDP + trdox | cytosol | 1.17.4.1 | 1423746_._3_._peg_._453 and 1423746_._3_._peg_._70 and 1423746_._3_._peg_._71 | -
ATP:CDP phosphotransferase | ATP + CDP <-> ADP + CTP | cytosol | 2.7.4.6 | 1423746_._3_._peg_._1518 | -
UTP:ammonia ligase(ADP-forming) | ATP + NH3 + UTP <-> ADP + Phosphate + CTP + 2 H+ | cytosol | 6.3.4.2 | 1423746_._3_._peg_._1550 or 1423746_._3_._peg_._783 | -
Cytosine aminohydrolase | H2O + H+ + Cytosine -> NH3 + Uracil | cytosol | 3.5.4.1 | 1423746_._3_._peg_._1569 | -
uracil hydro-lyase (adding D-ribose 5-phosphate;pseudouridine-5'-phosphate-forming) | Uracil + ribose-5-phosphate -> H2O + Pseudouridine 5'-phosphate | cytosol | 3.2.-.-, 4.2.1.70 | (1423746_._3_._peg_._228 or 1423746_._3_._peg_._919) and 1423746_._3_._peg_._806 | -
UMP:diphosphate phospho-alpha-D-ribosyltransferase | Uracil + PRPP -> PPi + H+ + UMP | cytosol | 2.4.2.9 | 1423746_._3_._peg_._1678 and 1423746_._3_._peg_._637 | -
ATP:UMP phosphotransferase | ATP + H+ + UMP <-> ADP + UDP | cytosol | 2.7.4.14, 2.7.4.22, 2.7.4.4 | 1423746_._3_._peg_._387 or 1423746_._3_._peg_._1061 | -
dCMP aminohydrolase | H2O + H+ + dCMP -> NH3 + dUMP | cytosol | 3.5.4.12 | 1423746_._3_._peg_._710 | -
Orotidine-5'-phosphate:diphosphate phospho-alpha-D-ribosyl-transferase | PRPP + Orotate -> PPi + H+ + Orotidylic acid | cytosol | 2.4.2.10 | (1423746_._3_._peg_._639 or 1423746_._3_._peg_._667) or 1423746_._3_._peg_._682 | -
orotidine-5'-phosphate carboxy-lyase (UMP-forming) | H+ + Orotidylic acid -> CO2 + UMP | cytosol | 4.1.1.23 | 1423746_._3_._peg_._638 | -
(S)-Dihydroorotate amidohydrolase | H2O + S-Dihydroorotate <-> H+ + N-Carbamoyl-L-aspartate | cytosol | 3.5.2.3 | 1423746_._3_._peg_._1023 | -
ITP:cytidine 5'-phosphotransferase | ITP + Cytidine <-> CMP + H+ + IDP | cytosol | 2.7.1.48 | 1423746_._3_._peg_._812 | -
5-Methylcytosine aminohydrolase | H2O + H+ + 5-Methylcytosine -> NH3 + Thymine | cytosol | 3.5.4.1 | 1423746_._3_._peg_._1569 | -
hydrogen-carbonate:L-glutamine amido-ligase (ADP-forming, carbamate-phosphorylating) | H2O + 2 ATP + L-Glutamine + H2CO3 -> 2 ADP + Phosphate + L-Glutamate + 2 H+ + Carbamoylphosphate | cytosol | 6.3.5.5 | 1423746_._3_._peg_._917 and 1423746_._3_._peg_._918 | -
Carbamoyl-phosphate:L-aspartate carbamoyltransferase | L-Aspartate + Carbamoylphosphate -> Phosphate + H+ + N-Carbamoyl-L-aspartate | cytosol | 2.1.3.2 | 1423746_._3_._peg_._1024 | -
Deoxycytidine aminohydrolase | H2O + H+ + Deoxycytidine -> NH3 + Deoxyuridine | cytosol | 3.5.4.14, 3.5.4.5 | 1423746_._3_._peg_._1069 | -
Cytidine aminohydrolase | H2O + H+ + Cytidine -> NH3 + Uridine | cytosol | 3.5.4.5 | 1423746_._3_._peg_._1069 | -
ATP:UDP phosphotransferase | ATP + UDP <-> ADP + UTP | cytosol | 2.7.4.6 | 1423746_._3_._peg_._1518 | -
UTP:L-glutamine amido-ligase (ADP-forming) | H2O + ATP + L-Glutamine + UTP -> ADP + Phosphate + L-Glutamate + CTP + 2 H+ | cytosol | 6.3.4.2 | 1423746_._3_._peg_._1550 or 1423746_._3_._peg_._783 | -

Subsystem: Pyrimidine metabolism